One subsystem of SRR9275498.asm1 (Gibbons-Lab/2021_microbiome_course_data), a genome-scale metabolic model of an organism or community that the file does not name: 13 reactions and 1 gene.
The model file names no subsystems; reactions are grouped by the subsystem or pathway that their identifiers have in BiGG, VMH, KEGG or MetaCyc, so a group may be only a fragment of its pathway.

- Betaine aldehyde + H2O + Nicotinamide adenine dinucleotide phosphate => Glycine betaine + 2 H+ + Nicotinamide adenine dinucleotide phosphate - reduced in the cytosol. Betaine-aldehyde dehydrogenase (EC 1.2.1.8), no gene assigned. Rhea 30067, 30068; KEGG R02566; MetaNetX MNXR96238.
- Glycine betaine + H2O + O2 => N,N-Dimethylglycine + Formaldehyde + Hydrogen peroxide in the cytosol. Glycine betaine demethylase, no gene assigned.
- N,N-Dimethylglycine + H2O + Nicotinamide adenine dinucleotide <=> Formaldehyde + H+ + Nicotinamide adenine dinucleotide - reduced + Sarcosine in the cytosol. Dimethylglycine dehydrogenase, no gene assigned.
- Choline sulfate + H2O => Choline + H+ + Sulfate in the cytosol. CHOLINE-SULFATASE-RXN (EC 3.1.6.6), no gene assigned. Rhea 20820, 20821; KEGG R01028; MetaNetX MNXR96704.
- Creatine cytosol + H2O => Sarcosine + Urea in the cytosol. Creatinase, no gene assigned.
- L-Carnitine + Nicotinamide adenine dinucleotide => 3 dehydrocarnitine + H+ + Nicotinamide adenine dinucleotide - reduced in the cytosol. Carnitine 3 dehydrogenase, no gene assigned.
- 3 dehydrocarnitine + Succinyl-CoA => 3 dehydrocarnitine coenzyme A + Succinate in the cytosol. 3 oxoacid CoA transferase  Succinyl CoA dehydrocarnitine, no gene assigned.
- Coenzyme A + 3 dehydrocarnitine coenzyme A <=> Acetyl-CoA + Glycine betaine coenzyme A in the cytosol. Glycine betaine CoA C acetyltransferase, no gene assigned.
- Glycine betaine coenzyme A + H2O => Coenzyme A + Glycine betaine + H+ in the cytosol. Glycine betaine CoA thioesterase, no gene assigned.
- Creatinine + H2O + H+ => N Methylhydantoin + Ammonium in the cytosol. Creatinine iminohydrolase, encoded by k141_73_120.
- ATP + 2 H2O + N Methylhydantoin => N Carbamoylsarcosine + ADP + 2 H+ + Phosphate in the cytosol. N methylhydantoinase  ATP hydrolysing, no gene assigned.
- N Carbamoylsarcosine + H2O + 2 H+ => CO2 + Ammonium + Sarcosine in the cytosol. N carbamoylsarcosine amidohydrolase, no gene assigned.
- Gamma-glutamyl-gamma-butyraldehyde + H2O + Nicotinamide adenine dinucleotide <=> Gamma-glutamyl-gamma aminobutyric acid + 2 H+ + Nicotinamide adenine dinucleotide - reduced in the cytosol. Gamma glutamyl gamma aminobutyric acid dehydrogenase, no gene assigned.

Subsystem: Alternate Carbon and Nitrogen source, Amines and Polyamines Metabolism